incomplete reductive TCA cycle in an organism or community that the file does not name
Subsystem of output_pathwaytools_LF82 (PaulineGHG/aucomana), a genome-scale metabolic model of an organism or community that the file does not name. It holds 4 reactions and 9 genes.

reaction | equation | compartment | EC | gene rule | PMID
Fumarate hydratase class II | (S)-malate <-> H2O + fumarate | cytosol | - | (LF82_0777) or (LF82_0778) or (LF82_0776) | -
Fumarate reductase | a menaquinol + fumarate <-> a menaquinone + succinate | cytosol | - | (LF82_0735) or (LF82_0733) or (LF82_0734) or (LF82_0732) | -
Succinyl-CoA ligase [adP-forming] subunit alpha | succinate + CoA + ATP <-> succinyl-CoA + ADP + phosphate | cytosol | - | LF82_2198 | -
Malate dehydrogenase | (S)-malate + NAD+ <-> oxaloacetate + NADH + H+ | cytosol | - | LF82_1284 | -

Genes: LF82_0777, LF82_0778, LF82_0776, LF82_1284, LF82_0735, LF82_0733, LF82_0734, LF82_0732, LF82_2198